Cardiolipin Biosynthesis CL(i-12:0/a-25:0/i-17:0/i-14:0) (SMP0050943, PW051851)

Organism: Homo sapiens
Category: Disease

Description
Cardiolipin (CL) is an important component of the inner mitochondrial membrane where it constitutes about 20% of the total lipid composition. It is essential for the optimal function of numerous enzymes that are involved in mitochondrial energy metabolism. (Wikipedia) Cardiolipin biosynthesis occurs mainly in the mitochondria, but there also exists an alternative synthesis route for CDP-diacylglycerol that takes place in the endoplasmic reticulum. This second route may supplement this pathway. All membrane-localized enzymes are coloured dark green in the image. First, dihydroxyacetone phosphate (or glycerone phosphate) from glycolysis is used by the cytosolic enzyme glycerol-3-phosphate dehydrogenase [NAD(+)] to synthesize sn-glycerol 3-phosphate. Second, the mitochondrial outer membrane enzyme glycerol-3-phosphate acyltransferase esterifies an acyl-group to the sn-1 position of sn-glycerol 3-phosphate to form 1-acyl-sn-glycerol 3-phosphate (lysophosphatidic acid or LPA). Third, the enzyme 1-acyl-sn-glycerol-3-phosphate acyltransferase converts LPA into phosphatidic acid (PA or 1,2-diacyl-sn-glycerol 3-phosphate) by esterifying an acyl-group to the sn-2 position of the glycerol backbone. PA is then transferred to the inner mitochondrial membrane to continue cardiolipin synthesis. Fourth, magnesium-dependent phosphatidate cytidylyltransferase catalyzes the conversion of PA into CDP-diacylglycerol. Fifth, CDP-diacylglycerol--glycerol-3-phosphate 3-phosphatidyltransferase synthesizes phosphatidylglycerophosphate (PGP). Sixth, phosphatidylglycerophosphatase and protein-tyrosine phosphatase dephosphorylates PGP to form phosphatidylglycerol (PG). Last, cardiolipin synthase catalyzes the synthesis of cardiolipin by transferring a phosphatidyl group from a second CDP-diacylglycerol to PG. It requires a divalent metal cation cofactor. Newly synthesized cardiolipins undergo remodeling, a process carried out by the enzyme tafazzin. A mutated tafazzin gene disrupts this post-synthetic remodeling and causes Barth syndrome (BTHS), an X-linked human disease (PMID: 16973164). BTHS patients seem to lack acyl specificity and consequently, many potential cardiolipin species can exist (PMID: 16226238).

Steps
1. NADH + Dihydroxyacetone phosphate + Hydrogen Ion => NAD + Glycerol 3-phosphate; catalyst: Glycerol-3-phosphate dehydrogenase [NAD(+)], cytoplasmic (GPD1)
2. Isododecanoyl-CoA + Glycerol 3-phosphate => Coenzyme A + LPA(i-12:0/0:0); catalyst: Glycerol-3-phosphate acyltransferase 1, mitochondrial (GPAM)
3. LPA(i-12:0/0:0) + Anteisopentacosanoyl-CoA => Coenzyme A + PA(i-12:0/a-25:0); catalyst: 1-acyl-sn-glycerol-3-phosphate acyltransferase epsilon (AGPAT5)
4. PA(i-12:0/a-25:0) + Cytidine triphosphate => CDP-DG(i-12:0/a-25:0) + Pyrophosphate; catalyst: Phosphatidate cytidylyltransferase 2 (CDS2); EC 2.7.7.41
5. CDP-DG(i-12:0/a-25:0) + Glycerol 3-phosphate => Cytidine monophosphate + PGP(i-12:0/a-25:0); catalyst: CDP-diacylglycerol--glycerol-3-phosphate 3-phosphatidyltransferase, mitochondrial (PGS1); EC 2.7.8.5
6. Water + PGP(i-12:0/a-25:0) => PG(i-12:0/a-25:0) + Phosphate; catalyst: Phosphatidylglycerophosphatase and protein-tyrosine phosphatase 1 (PTPMT1)
7. PG(i-12:0/a-25:0) + CDP-DG(i-17:0/i-14:0) => Cytidine monophosphate + CL(i-12:0/a-25:0/i-17:0/i-14:0); catalyst: Cardiolipin synthase (CRLS1)

Linked pathways
Glycolysis via Dihydroxyacetone phosphate

Proteins
Phosphatidate cytidylyltransferase 2 (CDS2, O95674); Cardiolipin synthase (CRLS1, Q9UJA2); CDP-diacylglycerol--glycerol-3-phosphate 3-phosphatidyltransferase, mitochondrial (PGS1, Q32NB8); Glycerol-3-phosphate acyltransferase 1, mitochondrial (GPAM, Q9HCL2); Glycerol-3-phosphate dehydrogenase [NAD(+)], cytoplasmic (GPD1, P21695); Phosphatidylglycerophosphatase and protein-tyrosine phosphatase 1 (PTPMT1, Q8WUK0); 1-acyl-sn-glycerol-3-phosphate acyltransferase epsilon (AGPAT5, Q9NUQ2)

Metabolites
Anteisopentacosanoyl-CoA; CDP-DG(i-12:0/a-25:0); CDP-DG(i-17:0/i-14:0); CL(i-12:0/a-25:0/i-17:0/i-14:0); Coenzyme A; Cytidine monophosphate; Cytidine triphosphate; Dihydroxyacetone phosphate; Glycerol 3-phosphate; Hydrogen Ion; Isododecanoyl-CoA; LPA(i-12:0/0:0); NAD; NADH; PA(i-12:0/a-25:0); PG(i-12:0/a-25:0); PGP(i-12:0/a-25:0); Phosphate; Pyrophosphate; Water

References
PMID 16678169, PMID 21173190, PMID 22409430, PMID 18238778, PMID 16460752, PMID 24549054, PMID 7772607, PMID 14702039, PMID 17974005